Bifidobacterium_SEED_model (itsamit/BovineGut): Glutathione metabolism
Organism: an organism or community that the file does not name
5 reactions and 3 genes.
The model file names no subsystems; reactions are grouped by the subsystem or pathway that their identifiers have in BiGG, VMH, KEGG or MetaCyc, so a group may be only a fragment of its pathway.

1. L cysteinylglycine dipeptidase (rxn00650_c0), EC 3.4.11.1, 3.4.11.2, 3.4.11.23
   H2O + Cys-Gly ⇌ Glycine + L-Cysteine  (cytosol_0)
   Genes: fig|6666666.1104739.peg.683 or fig|6666666.1104739.peg.1383

2. gamma-L-Glutamyl-L-cysteine:glycine ligase (ADP-forming) (rxn00351_c0), EC 6.3.2.3
   ATP + Glycine + gamma-Glutamylcysteine → ADP + Phosphate + H+ + GSH  (cytosol_0)

3. Thiosulfate:thiol sulfurtransferase (rxn06060_c0), EC 2.8.1.3
   2 GSH + H2S2O3 ⇌ H+ + Sulfite + Oxidized glutathione + H2S  (cytosol_0)
   Genes: fig|6666666.1104739.peg.539

4. L-Glutamate:L-cysteine gamma-ligase (ADP-forming) (rxn00646_c0), EC 6.3.2.2
   ATP + L-Glutamate + L-Cysteine → gamma-Glutamylcysteine + ADP + Phosphate + H+  (cytosol_0)

5. Isocitrate:NADP+ oxidoreductase (decarboxylating) (rxn00198_c0), EC 1.1.1.42
   NADP + Isocitrate → NADPH + CO2 + 2-Oxoglutarate  (cytosol_0)

Genes: fig|6666666.1104739.peg.683, fig|6666666.1104739.peg.1383, fig|6666666.1104739.peg.539